bin_169 (David-Lee86/min-com-choc): L-lysine biosynthesis I
Organism: an organism or community that the file does not name
9 reactions and 24 genes.

1. L-Aspartate-4-semialdehyde:NADP+ oxidoreductase (phosphorylating) (ASPARTATE-SEMIALDEHYDE-DEHYDROGENASE-RXN)
   L-aspartate 4-semialdehyde + phosphate + NADP+ ⇌ L-aspartyl-4-phosphate + NADPH + H+  (cytosol)
   Genes: (bin_169_contig67_33381_34391_-) or (bin_169_contig60_8453_9619_+)

2. ATP:L-aspartate 4-phosphotransferase (ASPARTATEKIN-RXN)
   L-aspartate + ATP → L-aspartyl-4-phosphate + ADP  (cytosol)
   Genes: (bin_169_contig20_116574_117767_-) or (bin_169_contig6_98390_99772_+) or (bin_169_contig60_4989_6344_+) or (bin_169_contig20_115606_116637_-) or (bin_169_contig6_99772_100821_+) or (bin_169_contig13_100348_100488_+)

3. L-Aspartate-4-semialdehyde hydro-lyase (adding pyruvate and (DIHYDRODIPICSYN-RXN)
   pyruvate + L-aspartate 4-semialdehyde → (2S,4S)-4-hydroxy-2,3,4,5-tetrahydrodipicolinate + H2O + H+  (cytosol)
   Genes: (bin_169_contig49_13575_14402_+) or (bin_169_contig66_31243_32211_-) or (bin_169_contig66_89806_90699_-) or (bin_169_contig25_22160_23044_-) or (bin_169_contig57_179944_180762_+)

4. RXN-14014
   (2S,4S)-4-hydroxy-2,3,4,5-tetrahydrodipicolinate + NAD(P)H + H+ → (S)-2,3,4,5-tetrahydrodipicolinate + NAD(P)+ + H2O  (cytosol)
   Genes: bin_169_contig20_57232_58047_-

5. Succinyl-CoA:2,3,4,5-tetrahydropyridine-2,6-dicarboxylate (TETHYDPICSUCC-RXN)
   H2O + (S)-2,3,4,5-tetrahydrodipicolinate + succinyl-CoA → N-succinyl-2-amino-6-ketopimelate + CoA  (cytosol)
   Genes: bin_169_contig46_39933_40757_+

6. N-Succinyl-L-2,6-diaminoheptanedioate:2-ocoglytarate (SUCCINYLDIAMINOPIMTRANS-RXN)
   L-glutamate + N-succinyl-2-amino-6-ketopimelate → 2-oxoglutarate + N-succinyl-L,L-2,6-diaminopimelate  (cytosol)
   Genes: (bin_169_contig48_52381_53097_-) or (bin_169_contig48_53399_53599_-) or (bin_169_contig59_148733_149959_+)

7. N-Succinyl-LL-2,6-diaminoheptanedioate amidohydrolase (SUCCDIAMINOPIMDESUCC-RXN)
   H2O + N-succinyl-L,L-2,6-diaminopimelate → L,L-diaminopimelate + succinate  (cytosol)
   Genes: (bin_169_contig34_1582_2709_-) or (bin_169_contig22_370167_370340_-) or (bin_169_contig22_370467_371444_-)

8. LL-2,6-Diaminoheptanedioate 2-epimerase (DIAMINOPIMEPIM-RXN)
   L,L-diaminopimelate → meso-diaminopimelate  (cytosol)
   Genes: bin_169_contig47_46410_47282_-

9. meso-2,6-Diaminoheptanedioate carboxy-lyase (DIAMINOPIMDECARB-RXN)
   meso-diaminopimelate + H+ → L-lysine + CO2  (cytosol)
   Genes: (bin_169_contig61_61871_63052_-) or (bin_169_contig53_40977_42230_-)

Genes: bin_169_contig48_52381_53097_-, bin_169_contig48_53399_53599_-, bin_169_contig59_148733_149959_+, bin_169_contig20_57232_58047_-, bin_169_contig47_46410_47282_-, bin_169_contig67_33381_34391_-, bin_169_contig60_8453_9619_+, bin_169_contig46_39933_40757_+, bin_169_contig20_116574_117767_-, bin_169_contig6_98390_99772_+, bin_169_contig60_4989_6344_+, bin_169_contig20_115606_116637_-, bin_169_contig6_99772_100821_+, bin_169_contig13_100348_100488_+, bin_169_contig49_13575_14402_+, bin_169_contig66_31243_32211_-, bin_169_contig66_89806_90699_-, bin_169_contig25_22160_23044_-, bin_169_contig57_179944_180762_+, bin_169_contig34_1582_2709_-, bin_169_contig22_370167_370340_-, bin_169_contig22_370467_371444_-, bin_169_contig61_61871_63052_-, bin_169_contig53_40977_42230_-